SRR9220730.asm1 (Gibbons-Lab/2021_microbiome_course_data), a genome-scale metabolic model of an organism or community that the file does not name: subsystems with one or two reactions
The model file names no subsystems; reactions are grouped by the subsystem or pathway that their identifiers have in BiGG, VMH, KEGG or MetaCyc, so a group may be only a fragment of its pathway.

1 2 Propanediol Catabolism
- (R)-Propane-1,2-diol → H2O + Propanal in the cytosol. R Propane 1 2 diol dehydratase, no gene assigned.

Pantothenate and CoA biosynthesis
- 2-Dehydropantoate ⇌ 3-Methyl-2-oxobutanoate + Formaldehyde in the cytosol. 2-dehydropantoate formaldehyde-lyase (3-methyl-2-oxobutanoate-forming) (EC 2.1.2.11, 4.1.2.12), no gene assigned.

Ubiquinone and other terpenoid-quinone biosynthesis
- 2-Oxoglutarate + H+ + Isochorismate ⇌ 2-Succinyl-6-hydroxy-2,4-cyclohexadiene-1-carboxylate + CO2 + Pyruvate in the cytosol. 2 succinyl 6 hydroxy 2 4 cyclohexadiene 1 carboxylate synthase (EC 2.2.1.9, 2.5.1.64, 4.1.1.71, 4.1.3.-, 4.2.99.20), no gene assigned.
- All-trans-Heptaprenyl diphosphate + Isopentenyl diphosphate → All-trans-Octaprenyl diphosphate + Diphosphate in the cytosol. R05611, no gene assigned.

Urea cycle and metabolism of amino groups
- 4-Aminobutanal + H2O + NADP+ ⇌ 4-Aminobutanoate + 2 H+ + NADPH in the cytosol. 4-Aminobutyraldehyde:NAD+ oxidoreductase (EC 1.2.1.3), encoded by k141_58_131.

Aromatic Acid Breakdown
- 4-Hydroxyphenylacetaldehyde + H2O + NAD+ ⇌ 4-Hydroxyphenylacetate + 2 H+ + NADH in the cytosol. Aldehyde dehydrogenase  4 hydroxyphenylacetaldehyde  NAD (EC 1.2.1.53), encoded by k141_58_131.

Aminosugars metabolism
- N-Acetyl-D-glucosamine 6-phosphate ⇌ N-Acetyl-D-glucosamine 1-phosphate in the cytosol. Phosphoacetylglucosamine mutase (EC 5.4.2.3), encoded by k141_43_16.

Selenoamino acid metabolism
- O-Acetyl-L-serine + Selenide → Acetate + Selenocysteine in the cytosol. O3-Acetyl-L-serine acetate-lyase (adding hydrogen sulfide), cytosol (EC 2.5.1.47), encoded by k141_58_163.
- NADPH + Selenocysteine → L-Alanine + NADP+ + Selenide in the cytosol. Selenocysteine lyase (nadph), encoded by k141_69_25.

Alternate Carbon, Butanediol Metabolism
- R Acetoin + CoA + NAD+ → Acetaldehyde + Acetyl-CoA + H+ + NADH in the cytosol. Acetoin dehydrogenase, encoded by k141_37_22.

Pyruvate Met
- Acetyl phosphate + H2O → Acetate + H+ + Phosphate in the cytosol. Acylphosphatase (2) (EC 3.6.1.7), encoded by k141_48_3.

Lysine biosynthesis
- L-Glutamate + N-Acetyl-L-2-amino-6-oxopimelate ⇌ 2-Oxoglutarate + N6-Acetyl-LL-2,6-diaminoheptanedioate in the cytosol. E N-acetyl-L,L-diaminopimelate aminotransferase (EC 2.6.1.-), encoded by k141_58_68.
- H2O + N6-Acetyl-LL-2,6-diaminoheptanedioate ⇌ LL-2,6-Diaminoheptanedioate + Acetate in the cytosol. N-acetyl-L,L-diaminopimelate deacetylase (EC 3.5.1.47), encoded by k141_31_11.

aminophosphonate metabolism
- 2-Aminoethylphosphonate + Pyruvate → Phosphonoacetaldehyde + L-Alanine + H+ in the cytosol. 2 aminoethylphosphonate pyruvate transaminase (EC 2.6.1.37), no gene assigned.

Coenzymes and prosthetic groups
- 5-amino-1-(5-phospho-D-ribosyl)imidazole + H2O → 4-Amino-5-hydroxymethyl-2-methylpyrimidine + Glycolaldehyde + 0.5 O2 + Phosphate in the cytosol. 4 amino 5 hydroxymethyl 2 methylpyrimidine synthetase, encoded by k141_59_80.

Amino acid metabolism: Cysteine and Methionine metabolism
- O Acetyl L homoserine + Hydrogen sulfide → Acetate + L-Homocysteine + H+ in the cytosol. O-aceytlhomoserine thiol lyase, encoded by k141_31_33.

IMP Biosynthesis
- 5-amino-1-(5-phospho-D-ribosyl)imidazole + CO2 ⇌ 5-amino-1-(5-phospho-D-ribosyl)imidazole-4-carboxylate + H+ in the cytosol. Phosphoribosylaminoimidazole carboxylase (EC 4.1.1.21), encoded by k141_58_136 or k141_58_137 or (k141_58_136 and k141_58_137).

Stickland Reaction
- (S)-3-Methyl-2-oxopentanoate + L-Glutamate ⇌ 2-Oxoglutarate + L-Isoleucine in the cytosol. Branched-chain-amino-acid transaminase, encoded by k141_69_8.
- 2-Oxoglutarate + D-Alanine ⇌ D-Glutamate + Pyruvate in the cytosol. D-alanine transaminase (EC 2.6.1.21), encoded by k141_65_22.

Glycerolipid metabolism
- D-Glyceraldehyde + H+ + NADPH ⇌ Glycerol + NADP+ in the cytosol. Alcohol dehydrogenase  glycerol  NADP (EC 1.1.1.2, 1.1.1.21, 1.1.1.372, 1.1.1.72), encoded by k141_30_118 or k141_30_24 or k141_32_18 or k141_48_1 or k141_56_2 or k141_58_119.
- D-Glyceraldehyde + H2O + NAD+ → (R)-Glycerate + 2 H+ + NADH in the cytosol. D-Glyceraldehyde dehydrogenase (EC 1.2.1.3), encoded by k141_58_131.

Lysine degradation
- H2O + (S)-Methylmalonate semialdehyde + NAD+ ⇌ 2 H+ + Methylmalonate + NADH in the cytosol. ALDH_1, no gene assigned.
- Glutaryl-CoA mitochondria ⇌ Crotonoyl-CoA + CO2 + H+ in the cytosol. GCDH, no gene assigned.

Other Amino Acid Metabolism
- Acetamide + H2O → Acetate + Ammonium in the cytosol. Amidase (EC 3.5.1.4), encoded by k141_25_18.
- Choline + NAD+ → Betaine aldehyde + H+ + NADH in the cytosol. Choline dehydrogenase (EC 1.1.1.1), encoded by k141_30_118 or k141_30_24.

Phenylalanine, tyrosine and tryptophan biosynthesis
- Chorismate + Ammonium → Anthranilate + H2O + H+ + Pyruvate in the cytosol. Anthranilate synthase 2 (EC 4.1.3.27), encoded by k141_40_21 or k141_7_15 or (k141_40_21 and k141_7_15).

beta-Alanine metabolism
- Beta-Alanine + Pyruvate ⇌ L-Alanine + Malonate semialdehyde in the cytosol. B alanine pyruvate aminotransferase (EC 2.6.1.18), encoded by k141_70_27.

Cofactor and Prosthetic Group Biosynthesis, Pantothenate and CoA Biosynthesis
- ATP + H+ + Pantetheine 4'-phosphate → Dephospho-CoA + Diphosphate in the cytosol. ATP:pantetheine-4'-phosphate adenylyltransferase (EC 2.7.7.3), encoded by k141_25_137.

Cell Envelope Biosynthesis, Cellulose Metabolism
- Cellobiose + H2O → 2 D-Glucose in the periplasm. Beta glucosidase  periplasmic, encoded by k141_33_19.

Other function
- Choline + FAD → Betaine aldehyde + FADH2 in the cytosol. Choline dehydrogenase  FAD dependent (EC 1.1.99.1), encoded by k141_24_7.

Carbon metabolism
- Carbon monoxide + 2 Oxidized ferredoxin + H2O ⇌ CO2 + 2 Reduced ferredoxin + 2 H+ in the cytosol. MNXR26399, no gene assigned.

Membrane bioenergetics
- 2 H+ [cytosol] + Menaquinol 7 [cytosol] + 0.5 O2 [cytosol] → H2O [cytosol] + 2 H+ [extracellular space] + Menaquinone 7 [cytosol]. Menaquinol oxidase  71 protons, encoded by k141_11_2.
- FMN C17H19N4O9P + H+ + NADPH → Flavin mononucleotide reduced C17H21N4O9P + NADP+ in the cytosol. FMN reductase  NADPH dependent, no gene assigned.

Alternate Carbon and Nitrogen source, Ectoine Metabolism
- L-2,4-Diaminobutanoate + 2-Oxoglutarate + H+ ⇌ L-Aspartate 4-semialdehyde + L-Glutamate in the cytosol. DABA aminotransferase, encoded by k141_70_27.

One carbon pool by folate
- 7,8-Dihydrofolate + H+ + NADH → NAD+ + 5,6,7,8-Tetrahydrofolate in the cytosol. Dihydrofolate reductase (NAD+) (EC 1.5.1.3), encoded by k141_30_109.
- S Aminomethyldihydrolipoylprotein CH6NS2X + 5,6,7,8-Tetrahydrofolate → Dihydrolipolprotein H2S2X + 5,10-Methylenetetrahydrofolate + Ammonium in the cytosol. Glycine cleavage complex (EC 2.1.2.10), no gene assigned.

Alternate Carbon, Ascorbate and Aldarate Metabolism
- 2,5-diketo-D-gluconate + H+ + NADPH → 2-Dehydro-D-gluconate + NADP+ in the cytosol. 2 5 diketo D gluconate reductase, encoded by k141_32_18.

Alternate Carbon and Nitrogen source, D Amino acids Metabolism
- L-Methionine ⇌ D-Methionine in the cytosol. Methionine racemase, no gene assigned.

Pyrimidine catabolism
- 5,6-dihydrouracil + NADP+ ⇌ H+ + NADPH + Uracil in the cytosol. Dihydrouracil dehydrogenase (NADP) (EC 1.3.1.2), encoded by k141_36_4 or (k141_23_14 and k141_36_4).

Methionine Salvage
- 2,3-diketo-5-methylthio-1-phosphopentane + H2O → 1,2-Dihydroxy-5-(methylthio)pent-1-en-3-one + Phosphate in the cytosol. Enolase-phosphatase E1 (EC 3.1.3.77), no gene assigned.

Energy Production and Conversion
- FADH2 + Menaquinone 7 → FAD + Menaquinol 7 in the cytosol. FADH2 dehydrogenase (menaquinone 7 as acceptor), no gene assigned.
- Glyceraldehyde 3-phosphate + NAD+ + Phosphate → 3-Phospho-D-glyceroyl phosphate + NADH + H+ in the cytosol. Glyceraldehyde-3-phosphate dehydrogenase, encoded by k141_71_50.

Cholesterol metabolism
- Farnesyl diphosphate + Isopentenyl diphosphate → Geranylgeranyl diphosphate + Diphosphate in the cytosol. Farnesyltranstransferase (EC 2.5.1.29), encoded by k141_59_67 or k141_65_17.
- Acetoacetyl-CoA + Acetyl-CoA + H2O → CoA + H+ + Hydroxymethylglutaryl CoA in the cytosol. Hydroxymethylglutaryl CoA synthase (EC 2.3.3.10), no gene assigned.

Glucan Metabolism
- Beta-1,3/1,4-glucan (Barley, n=4, Glc beta1->3,4 Glc) + 3 H2O → 4 D-Glucose in the cytosol. Glucan hydrolysis by beta-1,4- and beta-1,3 glucosidase, encoded by k141_24_20 or k141_33_19.
- Beta-1,3/1,4-glucan (Barley, n=6, Glc beta1->3,4 Glc) + 5 H2O → 6 D-Glucose in the cytosol. Glucan hydrolysis by beta-1,4- and beta-1,3 glucosidase, encoded by k141_24_20 or k141_33_19.

Glutathione metabolism
- 2 Reduced glutathione + Hydrogen peroxide → Oxidized glutathione + 2 H2O in the cytosol. Glutathione peridoxase (EC 1.11.1.9), encoded by k141_70_34.

Hydrogen production
- H+ + NADPH ⇌ Hydrogen + NADP+ in the cytosol. Bidirectional [NiFe] Hydrogenase (EC 1.12.1.3, 1.12.1.5), no gene assigned.

Lipids
- 3-Hydroxy-2-methylpropanoate + NAD+ → H+ + S Methylmalonate semialdehyde + NADH in the cytosol. 3 hydroxyacyl CoA dehydrogenase, no gene assigned.
- Acetyl-CoA + 17 H+ + 6 Malonyl CoA + 12 NADPH → 6 CO2 + 7 CoA + 5 H2O + 12 NADP+ + Tetradecanoate (n-C14:0) in the cytosol. B-ketoacyl synthetase (n-C14:0) (EC 2.3.1.41), encoded by k141_46_27.

Phenylacetyl-CoA pathway
- (3S)-3-Hydroxyadipyl-CoA → Hydrogen + 3-Oxoadipyl-CoA in the cytosol. 3-hydroxyadipyl-CoA dehydrogenase, encoded by k141_59_24.

Sulfite metabolism
- Mercaptopyruvate + Sulfite → Pyruvate + Thiosulfate in the cytosol. 3-Mercaptopyruvate:Cyanide Sulfurtransferase, no gene assigned.

Citrate cycle (TCA cycle)
- Isocitrate + NAD+ ⇌ 2-Oxoglutarate + CO2 + NADH in the cytosol. Isocitrate dehydrogenase (NAD) (EC 1.1.1.286, 1.1.1.41), encoded by k141_43_50.

Fatty acid elongation
- Acetyl-CoA + 20 H+ + 7 Malonyl CoA + 14 NADPH → 7 CO2 + 8 CoA + 6 H2O + Hexadecanoate (n-C16:0) + 14 NADP+ in the cytosol. B-ketoacyl synthetase (palmitate, n-C16:0) (EC 2.3.1.41, 2.3.1.85), encoded by k141_46_27.

L-alpha-aminoadipic acid (L-AAA) biosynthesis
- 2-Oxoglutarate + L-Lysine ⇌ L 2 Aminoadipate 6 semialdehyde + L-Glutamate in the cytosol. R00457, no gene assigned.

Laminarine Metabolism
- H2O + Laminaribiose → 2 D-Glucose in the cytosol. Laminaribiase, encoded by k141_24_20 or k141_33_19.

Mannan Metabolism
- H2O + Mannotriose (beta-1,4) → D-Mannose + Mannobiose (beta-1,4) in the cytosol. Mannase, no gene assigned.
- H2O + Mannobiose (beta-1,4) → 2 D-Mannose in the cytosol. Mannase, no gene assigned.

Alternate Carbon
- D-Mannose ⇌ D-Glucose in the cytosol. Manose epimerase, encoded by k141_48_53.

Terpenoid backbone biosynthesis
- 2-C-methyl-D-erythritol 2,4-cyclodiphosphate + Reduced ferredoxin + H+ ⇌ Oxidized ferredoxin + 1-hydroxy-2-methyl-2-(E)-butenyl 4-diphosphate + H2O in the cytosol. MECDPDH4E, encoded by k141_59_64.
- 2-C-methyl-D-erythritol 2,4-cyclodiphosphate + NADPH → 1-hydroxy-2-methyl-2-(E)-butenyl 4-diphosphate + H2O + NADP+ in the cytosol. 2C-methyl-D-erythritol 2,4 cyclodiphosphate dehydratase, encoded by k141_59_64.

Inositol phosphate metabolism
- D-Glucose 6-phosphate ⇌ 1D-myo-Inositol 3-phosphate in the cytosol. 1D-myo-inositol-3-phosphate lyase (isomerizing) (EC 5.5.1.4), no gene assigned.
- H2O + 1D-myo-Inositol 3-phosphate → Myo-Inositol + Phosphate in the cytosol. 1D-myo-Inositol 3-phosphate phosphohydrolase (EC 3.1.3.25), encoded by k141_50_56.

Propanoate metabolism
- CoA + (S)-Methylmalonate semialdehyde + NAD+ → CO2 + NADH + Propanoyl-CoA in the cytosol. (S)-Methylmalonate semialdehyde:NAD+ oxidoreductase (CoA-propanoylating) (EC 1.2.1.27), no gene assigned.
- ATP + Bicarbonate + Propanoyl-CoA → ADP + H+ + (S)-Methylmalonyl-CoA + Phosphate in the cytosol. Propionyl-CoA carboxylase (EC 6.4.1.3), encoded by k141_11_12 or (k141_11_12 and k141_11_13).

Sulfur metabolism
- Methanethiol + 3 H2O + 3 NADP+ ⇌ 4 H+ + Methanesulfonate + 3 NADPH in the cytosol. Metanesulfonate reductase  NADPH2 (EC 1.8.2.2), no gene assigned.
- 2 H+ + Adenosine 3',5'-bisphosphate + Sulfate ⇌ H2O + 3'-Phosphoadenylyl sulfate in the cytosol. PAPSSH (EC 3.6.2.2), no gene assigned.

Channel-type facilitator
- Nitrite [cytosol] ⇌ Nitrite [extracellular space]. Nitrite transport, extracellular, no gene assigned.
- Zinc [extracellular space] → Zinc [cytosol]. Cation Diffusion Facilitator (Cdf) Tcdb:2.A.4.2.3, encoded by k141_65_44.

Other
- H+ + Ammonia ⇌ Ammonium in the cytosol. Ammomnium proton dissociation, spontaneous (no gene).

NO3 transport
- Nitrate [extracellular space] ⇌ Nitrate [cytosol]. Nitrate transport, extracellular, no gene assigned.

Biomass and maintenance functions
- ATP + H2O → ADP + H+ + Phosphate in the cytosol. Nucleoside-triphosphatase (ATP) (EC 3.6.1.15, 3.6.1.3, 3.6.1.5, 3.6.1.8, 3.6.3.1, 3.6.3.10, 3.6.3.11, 3.6.3.12, 3.6.3.14, 3.6.3.15, 3.6.3.16, 3.6.3.17, 3.6.3.18, 3.6.3.19, 3.6.3.2, 3.6.3.20, 3.6.3.21, 3.6.3.22, 3.6.3.23, 3.6.3.24, 3.6.3.25, 3.6.3.26, 3.6.3.27, 3.6.3.28, 3.6.3.29, 3.6.3.3, 3.6.3.30, 3.6.3.31, 3.6.3.32, 3.6.3.33, 3.6.3.34, 3.6.3.35, 3.6.3.36, 3.6.3.37, 3.6.3.38, 3.6.3.39, 3.6.3.4, 3.6.3.40, 3.6.3.41, 3.6.3.42, 3.6.3.43, 3.6.3.44, 3.6.3.46, 3.6.3.47, 3.6.3.48, 3.6.3.49, 3.6.3.5, 3.6.3.50, 3.6.3.51, 3.6.3.52, 3.6.3.53, 3.6.3.54, 3.6.3.6, 3.6.3.7, 3.6.3.8, 3.6.3.9, 3.6.4.1, 3.6.4.10, 3.6.4.11, 3.6.4.12, 3.6.4.13, 3.6.4.2, 3.6.4.3, 3.6.4.4, 3.6.4.5, 3.6.4.6, 3.6.4.7, 3.6.4.8, 3.6.4.9), encoded by k141_46_20.
- ATP + H2O → ADP + H+ + Phosphate in the cytosol. ATP maintenance requirement (EC 3.6.1.15, 3.6.1.3, 3.6.1.5), no gene assigned.

Nitrite metabolism
- Nitrate + Reduced thioredoxin → H2O + Nitrite + Oxidized thioredoxin in the cytosol. NTRARz, encoded by k141_70_34.

ORN transport
- ATP [cytosol] + H2O [cytosol] + Ornithine [extracellular space] → ADP [cytosol] + H+ [cytosol] + Ornithine [cytosol] + Phosphate [cytosol]. Ornithine transport via ABC system (EC 3.6.3.21), encoded by k141_59_45.

TCA cycle
- ATP + Bicarbonate + Pyruvate → ADP + H+ + Oxaloacetate + Phosphate in the cytosol. Pyruvate carboxylase (EC 6.4.1.1), encoded by k141_11_13.
- Dihydrolipoamide + NAD+ → H+ + Lipoamide + NADH in the cytosol. Pyruvate dehydrogenase (dihydrolipoamide dehydrogenase) reversible (EC 1.8.1.4), encoded by k141_30_72 or k141_58_81.

Glycolysis
- CoA + FMN C17H19N4O9P + H+ + Pyruvate → Acetyl-CoA + CO2 + Reduced FMN in the cytosol. PDH2, no gene assigned.

Gluconeogenesis
- H+ + Lipoamide + Pyruvate → S-Acetyldihydrolipoamide + CO2 in the cytosol. Pyruvate dehydrogenase (lipoamide) (EC 1.2.4.1), encoded by k141_30_72.
- S-Acetyldihydrolipoamide + CoA ⇌ Acetyl-CoA + Dihydrolipoamide in the cytosol. Pyruvate dehydrogenase (dihydrolipoamide) reversible (EC 2.3.1.12, 2.3.1.168), no gene assigned.

Vitamin B6 metabolism
- Pyridoxamine + Pyruvate ⇌ L-Alanine + Pyridoxal in the cytosol. Pyridoxamine-pyruvic transaminase, no gene assigned.
- H+ + NADPH + Pyridoxal → NADP+ + Pyridoxine in the cytosol. Pyridoxine:NADP+ 4-oxidoreductase (EC 1.1.1.65), encoded by k141_25_139.

Phenylalanine metabolism
- H2O + O2 + Phenethylamine → Hydrogen peroxide + Ammonium + Phenylacetaldehyde in the cytosol. Phenethylamine oxidase (EC 1.4.3.21, 1.4.3.22, 1.4.3.4, 1.4.3.6), no gene assigned.

Pyruvate metabolism/TCA Reactions
- Bicarbonate + Phosphoenolpyruvate → Oxaloacetate + Phosphate in the cytosol. Phosphoenolpyruvate carboxylase, encoded by k141_9_10.

Phosphonate and phosphate metabolism
- Phosphonoacetaldehyde + H2O + H+ + NAD+ → NADH + Phosphonoacetate in the cytosol. PHHL2, encoded by k141_58_131.
- H2O + Phosphonoacetate ⇌ Acetate + 3 H+ + Phosphate in the cytosol. PHHL, no gene assigned.

Calvin cycle/Pentose phosphate pathway
- D-Fructose 6-phosphate + Phosphate → Acetyl phosphate + D-Erythrose 4-phosphate + H2O in the cytosol. Phosphoketolase (fructose-6-phosphate utilizing), encoded by k141_31_5.

Inorganic polyphosphates metabolism
- 47 GDP + Polyphosphate 50 → 47 GTP + Inorganic triphosphate in the cytosol. Polyphosphate utilization  GDP dependent, encoded by k141_28_19.
- 47 ATP + Inorganic triphosphate ⇌ 47 ADP + Polyphosphate 50 in the cytosol. Polyphosphate kinase  PolyP synthesis, encoded by k141_28_19.

Translation
- Alpha-D-Ribose 5-phosphate + Uracil → H2O + Pseudouridine 5 phosphate in the cytosol. Pseudouridylate synthase, encoded by k141_43_3 or k141_59_89.

Raffinose Metabolism
- H2O + Raffinose → D-Fructose + Melibiose in the cytosol. Raffinose hydrolyzing enzyme (EC 3.2.1.26), encoded by k141_59_71.

Alternate Carbon source
- H2O + Raffinose → D-Fructose + Melibiose in the periplasm. Raffinose hydrolase (EC 3.2.1.26), encoded by k141_59_71.

Oxidoreduction of electron transfer metabolites
- H+ + NADPH + Succinyl-CoA ⇌ CoA + NADP+ + Succinic semialdehyde in the cytosol. Succinyl-coA reductase (NADPH) (EC 1.2.1.76), encoded by k141_30_24.

Thiamin Biosynthesis
- L-Cysteine + 1-deoxy-D-xylulose + L-Tyrosine → 4-Hydroxy-benzyl alcohol + 4-Methyl-5-(2-hydroxyethyl)-thiazole + CO2 + H2O + 2 H+ + Ammonium + Pyruvate in the cytosol. THZSN, encoded by k141_58_61.

Aminosugar metabolism
- H2O + UDP-N-acetyl-D-glucosamine ⇌ N-Acetyl-D-mannosamine + H+ + UDP in the cytosol. UDP-N-acetyl-D-glucosamine 2-epimerase (Hydrolysis) (EC 3.2.1.183, 5.1.3.14, 5.1.3.7), encoded by k141_25_192 or k141_32_38.
- UDP-N-acetyl-D-glucosamine ⇌ UDP-N-acetyl-D-galactosamine in the cytosol. UDP-N-acetylglucosamine 4-epimerase (EC 5.1.3.2, 5.1.3.7), encoded by k141_25_192 or k141_30_88.

Peptidoglycan Metabolism
- Undecaprenyl-diphospho-N-acetylmuramoyl-L-alanyl-gamma-D-glutamyl-L-lysyl-D-alanyl-D-alanine + UDP-N-acetyl-D-glucosamine → H+ + Undecaprenyl-diphospho-N-acetylmuramoyl-(N-acetylglucosamine)-L-alanyl-gamma-D-glutamyl-L-lysyl-D-alanyl-D-alanine + UDP in the cytosol. UDP-N-acetylglucosamine-N-acetylmuramyl-(pentapeptide)pyrophosphoryl-undecaprenol N-acetylglucosamine transferase (EC 2.4.1.227), encoded by k141_48_33.